One subsystem of 1953021.0 (lanl/friendlyNets), a genome-scale metabolic model of Selenomonadaceae bacterium UBA2829: 3 reactions and 3 genes.
The model file names no subsystems; reactions are grouped by the subsystem or pathway that their identifiers have in BiGG, VMH, KEGG or MetaCyc, so a group may be only a fragment of its pathway.

1. UDP-N-acetylmuramate:L-alanine ligase (ADP-forming), EC 6.3.2.8
   UDP-MurNAc + ATP + L-Alanine -> UDP-N-acetylmuramoyl-L-alanine + ADP + Phosphate + H+  (cytosol)
   Genes: MCR5833849.1

2. UDP-N-acetylmuramoyl-L-alanine:D-glutamate ligase(ADP-forming), EC 6.3.2.9
   D-Glutamate + ATP + UDP-N-acetylmuramoyl-L-alanine -> ADP + Phosphate + H+ + UDP-N-acetylmuramoyl-L-alanyl-D-glutamate  (cytosol)
   Genes: MCR5833852.1

3. glutamate racemase, EC 5.1.1.3
   L-Glutamate <-> D-Glutamate  (cytosol)
   Genes: MCR5833352.1

Subsystem: D-Glutamine and D-glutamate metabolism